626929.143 (emmamglass/ProbioticsAndWomensHealth): Pyrimidine metabolism
Organism: Bacteroides clarus
10 reactions.
The model file names no subsystems; reactions are grouped by the subsystem or pathway that their identifiers have in BiGG, VMH, KEGG or MetaCyc, so a group may be only a fragment of its pathway.

reaction | equation | compartment | EC | gene rule | PMID
ATP:deoxyuridine 5'-phosphotransferase | Deoxyuridine + ATP <=> dUMP + ADP + H+ | cytosol | 2.7.1.21 | - | -
RXN-8850 | 5-10-Methylenetetrahydrofolate + NADPH + H+ + dUMP <=> dTMP + NADP + Tetrahydrofolate | cytosol | 2.1.1.148 | - | -
ATP:dTMP phosphotransferase | ATP + H+ + dTMP <=> ADP + dTDP | cytosol | 2.7.4.12, 2.7.4.13, 2.7.4.9 | - | -
Atp:Dtdp Phosphotransferase | dTDP + ATP <=> TTP + ADP | cytosol | 2.7.4.6 | - | -
dCMP aminohydrolase | dCMP + H2O + H+ <=> dUMP + NH3 | cytosol | 3.5.4.12 | - | -
Cytidine aminohydrolase | H2O + H+ + Cytidine <=> NH3 + Uridine | cytosol | 3.5.4.5 | - | -
GTP:uridine 5'-phosphotransferase | Uridine + GTP <=> GDP + UMP + H+ | cytosol | 2.7.1.48 | - | -
Atp:Dcmp Phosphotransferase | ATP + H+ + dCMP <=> dCDP + ADP | cytosol | 2.7.4.14, 2.7.4.25 | - | -
Atp:Dcdp Phosphotransferase | dCDP + ATP <=> dCTP + ADP | cytosol | 2.7.4.6 | - | -
ATP:cytidine 5'-phosphotransferase | ATP + Cytidine <=> ADP + CMP + H+ | cytosol | 2.7.1.-, 2.7.1.213, 2.7.1.48 | - | -